One subsystem of 1408452.3 (emmamglass/ProbioticsAndWomensHealth), a genome-scale metabolic model of Mycobacterium genavense ATCC 51234: 11 reactions and 156 genes.
The model file names no subsystems; reactions are grouped by the subsystem or pathway that their identifiers have in BiGG, VMH, KEGG or MetaCyc, so a group may be only a fragment of its pathway.
Gene identifiers with a prefix, such as mfj:MFLOJ_45200, appear to be sequence matches in KEGG and can belong to other species.

reaction | equation | compartment | EC | gene rule | PMID
Butanoyl-CoA:oxygen 2-oxidoreductase | FAD + Butyryl-CoA <-> FADH2 + Crotonyl-CoA | cytosol | 1.3.3.6, 1.3.8.1, 1.3.99.- | mfj:MFLOJ_45200 or mgi:Mflv_4558 or noz:DMB37_02900 or mmi:MMAR_3982 or mfj:MFLOJ_30840 or mtuc:J113_21320 or ptb:DER53_04220 or rrs:RoseRS_2972 or amx:AM2010_195 or mkn:MKAN_15015 or mav:MAV_1877 or mhas:MHAS_02471 or mfj:MFLOJ_32130 or psey:GU243_03785 or mfj:MFLOJ_19850 or reh:H16_B0721 or psea:WY02_02805 or thk:CCZ27_16700 or mfj:MFLOJ_23660 or sphk:SKP52_13620 or sje:AAV35_002160 or rpt:Rpal_1908 or fre:Franean1_4497 or fnu:FN1424 or rpd:RPD_4007 or mshg:MSG_03314 or reh:H16_A0101 or mhas:MHAS_03073 or gor:KTR9_2786 or mfj:MFLOJ_34070 or cdo:CDOO_09020 or reh:H16_B0722 or gom:D7316_02529 or rop:ROP_25370 or crd:CRES_2009 or rha:RHA1_ro10306 or brk:CWS35_35550 or rpc:RPC_2197 or mfj:MFLOJ_36550 or mste:MSTE_01961 or mit:OCO_13430 or rpa:RPA1710 or psee:FRP1_20730 or fal:FRAAL2621 or boz:DBV39_08730 or mav:MAV_2561 or rpa:RPA1709 or mshg:MSG_00034 or mshg:MSG_00265 or mfj:MFLOJ_37090 or bmb:BruAb1_1314 or rop:ROP_23650 or spkc:KC8_05945 or eke:EK0264_09235 or mfj:MFLOJ_45850 or mfj:MFLOJ_19980 or rpa:RPA4798 | -
Probable Enoyl-Coa Hydratase/Isomerase | Crotonyl-CoA + H2O <-> (S)-3-Hydroxybutyryl-CoA | cytosol | 4.2.1.-, 4.2.1.17, 4.2.1.55 | emv:HQR01_08945 or bsol:FSW04_21695 or rav:AAT18_05515 or mfj:MFLOJ_43190 or mfj:MFLOJ_17980 or mfj:MFLOJ_26370 or dex:HWD60_13890 or nca:Noca_0802 or mfj:MFLOJ_25980 or mfj:MFLOJ_44180 or mfj:MFLOJ_47140 or mfj:MFLOJ_11180 or mchi:AN480_02875 or mfj:MFLOJ_44060 or mfj:MFLOJ_05350 or dov:DSCO28_17280 or mfj:MFLOJ_04870 or mfj:MFLOJ_51890 or mrh:MycrhN_6066 or mfj:MFLOJ_45810 or mcht:MCHIJ_42380 or mfj:MFLOJ_26000 or mshg:MSG_04145 or mshg:MSG_03862 or mfj:MFLOJ_41210 or mmal:CKJ54_11665 or pgi:PG_1079 or mfj:MFLOJ_50720 or msa:Mycsm_01295 or mfj:MFLOJ_41480 or sphr:BSY17_3474 or mfj:MFLOJ_40860 or mia:OCU_48680 or mfj:MFLOJ_47130 or mshg:MSG_04835 or mfj:MFLOJ_42900 or pspw:BJG93_29415 or mfj:MFLOJ_14000 or mfj:MFLOJ_15530 or mfj:MFLOJ_07420 or mit:OCO_45890 or mav:MAV_2558 | -
(S)-3-Hydroxybutanoyl-CoA 3-epimerase | (S)-3-Hydroxybutyryl-CoA <-> (R)-3-Hydroxybutanoyl-CoA | cytosol | 5.1.2.3 | mfj:MFLOJ_44180 | -
Long-Chain-3-Hydroxyacyl-Coa Dehydrogenase | NAD + (S)-3-Hydroxybutyryl-CoA <-> NADH + H+ + Acetoacetyl-CoA | cytosol | 1.1.1.211, 1.1.1.35 | mfj:MFLOJ_44180 or cbw:RR42_s3042 | -
Acetyl-Coa C-Acyltransferase, Putative / 3-Ketoacyl-Coa Thiolase, Putative | 2 Acetyl-CoA <-> Acetoacetyl-CoA + CoA | cytosol | 2.3.1.9 | mia:OCU_37750 or mdu:MDUV_20120 or mfj:MFLOJ_45700 or mfj:MFLOJ_40820 or mfj:MFLOJ_50550 or mfj:MFLOJ_47160 or reh:H16_A2148 or mfj:MFLOJ_05940 or mfj:MFLOJ_07740 or asd:AS9A_0436 or amyy:YIM_20775 or mmal:CKJ54_12890 or sjp:SJA_C1-02090 or mfj:MFLOJ_50210 or aab:A4R43_07105 or mshg:MSG_00442 or mfj:MFLOJ_41140 or mmi:MMAR_4613 or mfj:MFLOJ_44830 or barc:AOA65_0022 or dgi:Desgi_1151 or mdu:MDUV_20400 or mfj:MFLOJ_40910 or mfj:MFLOJ_44170 or fre:Franean1_3389 or mhib:MHIB_27930 | -
Glutaryl-CoA:(acceptor) 2,3-oxidoreductase (decarboxylating) | FAD + H+ + Glutaryl-CoA <-> CO2 + Crotonyl-CoA + FADH2 | cytosol | 1.3.99.7 | mfj:MFLOJ_28920 or mfj:MFLOJ_23680 | -
primary_alcohol:NAD+ oxidoreductase | 1-Alcohol + NAD <-> NADH + H+ + RCHO | cytosol | 1.1.1.1, 1.1.1.71 | tvo:TVG1348694 or scu:SCE1572_42825 or mfj:MFLOJ_58300 or mgo:AFA91_11390 or bmd:BMD_3612 or nfa:NFA_35620 or rpb:RPB_1148 or nox:C5F49_08090 or rle:pRL120042 or mfj:MFLOJ_41770 or gom:D7316_00146 or mdx:BTO20_12475 or toy:FO059_07865 or mfj:MFLOJ_06010 or msm:MSMEG_6616 or bti:BTG_02115 | -
Aldehyde:NAD+ oxidoreductase | H2O + NAD + RCHO <-> Fatty acid + NADH + 2 H+ | cytosol | 1.2.1.3, 1.2.1.5 | mfj:MFLOJ_04780 or mfj:MFLOJ_30930 or mfj:MFLOJ_22450 or mfj:MFLOJ_48630 or mao:MAP4_1485 or mfj:MFLOJ_41840 or mav:MAV_1275 or mhas:MHAS_03062 or mva:Mvan_0904 or mit:OCO_17100 or mfj:MFLOJ_32720 or mfj:MFLOJ_32170 | -
Lauroyl-CoA:(acceptor) 2,3-oxidoreductase | (2E)-Dodecenoyl-CoA + FADH2 -> FAD + Lauroyl-CoA | cytosol | 1.3.3.6, 1.3.99.-, 1.3.99.13 | mgi:Mflv_4558 or noz:DMB37_02900 or mmi:MMAR_3982 or mfj:MFLOJ_30840 or mtuc:J113_21320 or rrs:RoseRS_2972 or amx:AM2010_195 or mkn:MKAN_15015 or mav:MAV_1877 or mhas:MHAS_02471 or mfj:MFLOJ_32130 or psey:GU243_03785 or mfj:MFLOJ_19850 or reh:H16_B0721 or psea:WY02_02805 or mfj:MFLOJ_23660 or sphk:SKP52_13620 or rpt:Rpal_1908 or fre:Franean1_4497 or rpd:RPD_4007 or mshg:MSG_03314 or reh:H16_A0101 or mhas:MHAS_03073 or gor:KTR9_2786 or mfj:MFLOJ_34070 or cdo:CDOO_09020 or reh:H16_B0722 or gom:D7316_02529 or rop:ROP_25370 or crd:CRES_2009 or rha:RHA1_ro10306 or brk:CWS35_35550 or rpc:RPC_2197 or mfj:MFLOJ_36550 or mste:MSTE_01961 or mit:OCO_13430 or rpa:RPA1710 or psee:FRP1_20730 or fal:FRAAL2621 or boz:DBV39_08730 or mav:MAV_2561 or rpa:RPA1709 or mshg:MSG_00034 or mshg:MSG_00265 or mfj:MFLOJ_37090 or rop:ROP_23650 or spkc:KC8_05945 or eke:EK0264_09235 or mfj:MFLOJ_45850 or mfj:MFLOJ_19980 or rpa:RPA4798 | -
Octanoyl-CoA:oxygen 2-oxidoreductase | (2E)-Octenoyl-CoA + FADH2 -> FAD + Octanoyl-CoA | cytosol | 1.3.3.6, 1.3.99.-, 1.3.99.13 | mgi:Mflv_4558 or noz:DMB37_02900 or mmi:MMAR_3982 or mfj:MFLOJ_30840 or mtuc:J113_21320 or rrs:RoseRS_2972 or amx:AM2010_195 or mkn:MKAN_15015 or mav:MAV_1877 or mhas:MHAS_02471 or mfj:MFLOJ_32130 or psey:GU243_03785 or mfj:MFLOJ_19850 or reh:H16_B0721 or psea:WY02_02805 or mfj:MFLOJ_23660 or sphk:SKP52_13620 or rpt:Rpal_1908 or fre:Franean1_4497 or rpd:RPD_4007 or mshg:MSG_03314 or reh:H16_A0101 or mhas:MHAS_03073 or gor:KTR9_2786 or mfj:MFLOJ_34070 or cdo:CDOO_09020 or reh:H16_B0722 or gom:D7316_02529 or rop:ROP_25370 or crd:CRES_2009 or rha:RHA1_ro10306 or brk:CWS35_35550 or rpc:RPC_2197 or mfj:MFLOJ_36550 or mste:MSTE_01961 or mit:OCO_13430 or rpa:RPA1710 or psee:FRP1_20730 or fal:FRAAL2621 or boz:DBV39_08730 or mav:MAV_2561 or rpa:RPA1709 or mshg:MSG_00034 or mshg:MSG_00265 or mfj:MFLOJ_37090 or rop:ROP_23650 or spkc:KC8_05945 or eke:EK0264_09235 or mfj:MFLOJ_45850 or mfj:MFLOJ_19980 or rpa:RPA4798 | -
Decanoyl-CoA:(acceptor) 2,3-oxidoreductase | (2E)-Decenoyl-CoA + FADH2 -> FAD + Decanoyl-CoA | cytosol | 1.3.3.6, 1.3.99.-, 1.3.99.13 | mgi:Mflv_4558 or noz:DMB37_02900 or mmi:MMAR_3982 or mfj:MFLOJ_30840 or mtuc:J113_21320 or rrs:RoseRS_2972 or amx:AM2010_195 or mkn:MKAN_15015 or mav:MAV_1877 or mhas:MHAS_02471 or mfj:MFLOJ_32130 or psey:GU243_03785 or mfj:MFLOJ_19850 or reh:H16_B0721 or psea:WY02_02805 or mfj:MFLOJ_23660 or sphk:SKP52_13620 or rpt:Rpal_1908 or fre:Franean1_4497 or rpd:RPD_4007 or mshg:MSG_03314 or reh:H16_A0101 or mhas:MHAS_03073 or gor:KTR9_2786 or mfj:MFLOJ_34070 or cdo:CDOO_09020 or reh:H16_B0722 or gom:D7316_02529 or rop:ROP_25370 or crd:CRES_2009 or rha:RHA1_ro10306 or brk:CWS35_35550 or rpc:RPC_2197 or mfj:MFLOJ_36550 or mste:MSTE_01961 or mit:OCO_13430 or rpa:RPA1710 or psee:FRP1_20730 or fal:FRAAL2621 or boz:DBV39_08730 or mav:MAV_2561 or rpa:RPA1709 or mshg:MSG_00034 or mshg:MSG_00265 or mfj:MFLOJ_37090 or rop:ROP_23650 or spkc:KC8_05945 or eke:EK0264_09235 or mfj:MFLOJ_45850 or mfj:MFLOJ_19980 or rpa:RPA4798 | -

Subsystem: Fatty Acid Degradation